blankName (saracardoso/Metabolic_Models): Transport reactions (part 10 of 20)
Organism: Homo sapiens
4034 reactions and 586 genes.

1584. MAR00307
   ATP [cytosol] + H2O [cytosol] + mead acid [cytosol] => ADP [cytosol] + H+ [cytosol] + mead acid [extracellular] + Pi [cytosol]
   Genes: ABCA1

1585. MAR00195
   myristic acid [extracellular] => myristic acid [cytosol]
   Genes: SLC27A6 or FABP3 or SLC27A1 or CD36 or SLC27A3 or FABP2 or FABP1 or FABP7 or FABP5 or SLC27A4 or FABP6 or FABP4 or FABP12 or FABP9
   Evidence: PMID 12856180, 12883891, 11023036, 1554704, 18021224, 4553030, 793184, 8725559, 8781017, 12739169 Closed in the default model.

1586. MAR00198
   ATP [cytosol] + H2O [cytosol] + myristic acid [cytosol] => ADP [cytosol] + H+ [cytosol] + myristic acid [extracellular] + Pi [cytosol]
   Genes: ABCA1
   Evidence: PMID 16858612

1587. Uptake of Hexadecanoate
   ATP [cytosol] + CoA [cytosol] + myristic acid [extracellular] => AMP [cytosol] + myristoyl-CoA [cytosol] + PPi [cytosol]
   Evidence: PMID 10518211, 20086080, 12856180, 26635907 Closed in the default model.

1588. MAR00017
   SMCFA-blood-pool => 0.125 butyrate + 0.125 decanoic acid + 0.125 heptylic acid + 0.125 hexanoic acid + 0.125 nonanoic acid + 0.125 octanoic acid + 0.125 undecylic acid + 0.125 valeric acid  (extracellular) Closed in the default model.

1589. MAR00179
   decanoic acid [extracellular] => decanoic acid [cytosol]
   Genes: SLC27A6 or FABP3 or SLC27A1 or CD36 or SLC27A3 or FABP2 or FABP1 or FABP7 or FABP5 or SLC27A4 or FABP6 or FABP4 or FABP12 or FABP9
   Evidence: PMID 12856180, 12883891, 11023036, 1554704, 18021224, 4553030, 793184, 8725559, 8781017, 12739169 Closed in the default model.

1590. ATP-Binding Cassette (ABC) Tcdb:3.A.1.211.1, EC 1.3.1.27
   ATP [cytosol] + decanoic acid [cytosol] + H2O [cytosol] => ADP [cytosol] + decanoic acid [extracellular] + H+ [cytosol] + Pi [cytosol]
   Genes: ABCA1
   Evidence: PMID 16858612

1591. MAR00170
   heptylic acid [extracellular] => heptylic acid [cytosol]
   Genes: SLC27A6 or FABP3 or SLC27A1 or CD36 or SLC27A3 or FABP2 or FABP1 or FABP7 or FABP5 or SLC27A4 or FABP6 or FABP4 or FABP12 or FABP9 Closed in the default model.

1592. MAR00167
   hexanoic acid [extracellular] <=> hexanoic acid [cytosol]
   Genes: SLC27A6 or FABP3 or SLC27A1 or CD36 or SLC27A3 or FABP2 or FABP1 or FABP7 or FABP5 or SLC27A4 or FABP6 or FABP4 or FABP12 or FABP9

1593. MAR00176
   nonanoic acid [extracellular] <=> nonanoic acid [cytosol]
   Genes: SLC27A6 or FABP3 or SLC27A1 or CD36 or SLC27A3 or FABP2 or FABP1 or FABP7 or FABP5 or SLC27A4 or FABP6 or FABP4 or FABP12 or FABP9

1594. MAR00173
   octanoic acid [extracellular] <=> octanoic acid [cytosol]
   Genes: SLC27A6 or FABP3 or SLC27A1 or CD36 or SLC27A3 or FABP2 or FABP1 or FABP7 or FABP5 or SLC27A4 or FABP6 or FABP4 or FABP12 or FABP9

1595. MAR00183
   undecylic acid [extracellular] => undecylic acid [cytosol]
   Genes: SLC27A6 or FABP3 or SLC27A1 or CD36 or SLC27A3 or FABP2 or FABP1 or FABP7 or FABP5 or SLC27A4 or FABP6 or FABP4 or FABP12 or FABP9 Closed in the default model.

1596. MAR00164
   valeric acid [extracellular] <=> valeric acid [cytosol]
   Genes: SLC27A6 or FABP3 or SLC27A1 or CD36 or SLC27A3 or FABP2 or FABP1 or FABP7 or FABP5 or SLC27A4 or FABP6 or FABP4 or FABP12 or FABP9

1597. MAR00440
   phytanic acid [extracellular] => phytanic acid [cytosol]

1598. MAR03478
   phytanic acid [cytosol] => phytanic acid [peroxisome]

1599. MAR00470
   ATP [cytosol] + bile-PC pool [cytosol] + H2O [cytosol] => ADP [cytosol] + bile-PC pool [extracellular] + H+ [cytosol] + Pi [cytosol]
   Genes: ABCB4
   Evidence: PMID 12663868, 16622704, 17404808

1600. MAR00770
   glucosylceramide pool [cytosol] <=> glucosylceramide pool [extracellular]
   Genes: GLTP

1601. Endocytosis of Glucosylceramide
   ATP [Golgi apparatus] + glucosylceramide pool [extracellular] + H2O [Golgi apparatus] => ADP [Golgi apparatus] + glucosylceramide pool [Golgi apparatus] + H+ [Golgi apparatus] + Pi [Golgi apparatus] Closed in the default model.

1602. MAR08146
   glucosylceramide pool [cytosol] <=> glucosylceramide pool [Golgi apparatus]
   Genes: CERT1

1603. Vesicle Transport of Glucosylceramide from Golgi to Extracellular
   glucosylceramide pool [Golgi apparatus] => glucosylceramide pool [extracellular]

1604. Endocytosis of Glucosylceramide
   ATP [lysosome] + glucosylceramide pool [extracellular] + H2O [lysosome] => ADP [lysosome] + glucosylceramide pool [lysosome] + H+ [lysosome] + Pi [lysosome] Closed in the default model.

1605. MAR00769
   glucosylceramide pool [cytosol] <=> glucosylceramide pool [lysosome]

1606. MAR00782
   sphingosine-1-phosphate [cytosol] => sphingosine-1-phosphate [extracellular] Closed in the default model.

1607. MAR03858
   D-lactate [extracellular] + H+ [extracellular] => D-lactate [cytosol] + H+ [cytosol]
   Genes: SLC16A8 or SLC16A6 or SLC16A7 or SLC16A3 or SLC16A1 or SLC16A4 or SLC16A5

1608. MAR08513
   D-lactate [cytosol] + H+ [cytosol] <=> D-lactate [mitochondria] + H+ [mitochondria]
   Genes: SLC16A1

1609. MAR03959
   O2- [cytosol] => O2- [extracellular] Closed in the default model.

1610. MAR03964
   ATP + H2O => ADP + H+ + Pi  (cytosol) Closed in the default model.

1611. MAR04062
   pyridoxal [cytosol] <=> pyridoxal [extracellular]
   Evidence: PMID 14977409, 4469603

1612. MAR04063
   pyridoxal-phosphate [cytosol] <=> pyridoxal-phosphate [extracellular]
   Evidence: PMID 14977409

1613. MAR04249
   xanthurenate [cytosol] <=> xanthurenate [extracellular]
   Evidence: PMID 18124509, 6027578

1614. MAR04432
   methylimidazoleacetic acid [cytosol] <=> methylimidazoleacetic acid [extracellular]

1615. MAR04847
   adenine [cytosol] <=> adenine [extracellular]
   Genes: SLC29A2
   Evidence: PMID 12838422, 168203, 3728675, 8438778, 12006583, 14747464, 16595656, 17187757, 17279066, 6778226, 7479738, 7419607, 1260500

1616. MAR04848
   hypoxanthine [cytosol] <=> hypoxanthine [extracellular]
   Genes: SLC29A2
   Evidence: PMID 12838422, 168203, 3728675, 8438778, 12006583, 14747464, 16595656, 17187757, 17279066, 6778226, 7479738, 7419607, 1260500

1617. MAR04873
   NH3 [cytosol] => NH3 [extracellular]
   Genes: RHAG
   Evidence: PMID 3888072 Closed in the default model.

1618. MAR04882
   uracil [cytosol] <=> uracil [extracellular]
   Genes: SLC29A2
   Evidence: PMID 12838422, 168203, 3728675, 8438778, 12006583, 14747464, 16595656, 17187757, 17279066, 6778226, 7479738, 7419607, 1260500

1619. MAR04885
   H2O [cytosol] => H2O [extracellular]
   Genes: AQP6 or SLC5A1 or AQP8 or AQP10 or AQP5 or AQP7 or AQP3 or AQP2 or AQP4 or AQP1 or AQP7B
   Evidence: PMID 3888072, 4684694 Closed in the default model.

1620. MAR04896
   O2 [cytosol] => O2 [extracellular] Closed in the default model.

1621. MAR04910
   3 Na+ [extracellular] + Pi [extracellular] => 3 Na+ [cytosol] + Pi [cytosol]
   Genes: SLC17A2 or SLC17A3 or SLC17A1 or SLC34A1 or SLC17A4 or SLC34A2
   Evidence: PMID 12750889, 12759754, 12806205, 12811560 Closed in the default model.

1622. MAR04911
   3 Na+ [extracellular] + 2 Pi [extracellular] => 3 Na+ [cytosol] + 2 Pi [cytosol]
   Genes: SLC20A1 or SLC20A2

1623. MAR04912
   2 Na+ [extracellular] + Pi [extracellular] => 2 Na+ [cytosol] + Pi [cytosol]
   Genes: SLC20A1 or SLC20A2 or SLC34A3

1624. MAR04919
   CO2 [cytosol] <=> CO2 [extracellular]
   Evidence: PMID 3888072, 911815

1625. MAR04938
   3 Na+ [extracellular] + succinate [extracellular] => 3 Na+ [cytosol] + succinate [cytosol]
   Genes: SLC13A3
   Evidence: PMID 12739168, 12915942 Closed in the default model.

1626. MAR04939
   2 Na+ [extracellular] + succinate [extracellular] => 2 Na+ [cytosol] + succinate [cytosol]
   Genes: SLC13A2 Closed in the default model.

1627. MAR04947
   UTP [cytosol] => UTP [extracellular]
   Evidence: PMID 179827, 9305892 Closed in the default model.

1628. MAR04948
   acetaldehyde [cytosol] <=> acetaldehyde [extracellular]

1629. MAR04949
   urea [cytosol] => urea [extracellular]
   Genes: AQP9 or SLC14A2 or SLC14A1
   Evidence: PMID 10505683, 10747366, 11546670, 12571750, 12856182, 8514890, 9124577 Closed in the default model.

1630. MAR04969
   nicotinamide [cytosol] <=> nicotinamide [extracellular]
   Evidence: PMID 17928533

1631. MAR04980
   thymine [cytosol] <=> thymine [extracellular]
   Genes: SLC29A2
   Evidence: PMID 12838422, 168203, 3728675, 8438778, 12006583, 14747464, 16595656, 17187757, 17279066, 6778226, 7479738, 7419607, 1260500

1632. MAR04985
   guanine [cytosol] <=> guanine [extracellular]
   Genes: SLC29A2
   Evidence: PMID 12838422, 168203, 3728675, 8438778, 12006583, 14747464, 16595656, 17187757, 17279066, 6778226, 7479738, 7419607, 1260500

1633. MAR04990
   H2S [cytosol] <=> H2S [extracellular]

1634. MAR04993
   pyridoxine [cytosol] <=> pyridoxine [extracellular]
   Evidence: PMID 14977409

1635. MAR04994
   spermidine [cytosol] <=> spermidine [extracellular]
   Genes: SLC22A1
   Evidence: PMID 1526979

1636. MAR04996
   glucosamine [extracellular] => glucosamine [cytosol]
   Genes: SLC2A1 or SLC2A2 or SLC2A4
   Evidence: PMID 12750891

1637. MAR05000
   ethanol [cytosol] <=> ethanol [extracellular]

1638. MAR05002
   ribitol [cytosol] <=> ribitol [extracellular]
   Evidence: PMID 15234337

1639. MAR05005
   bilirubin [extracellular] + Na+ [extracellular] => bilirubin [cytosol] + Na+ [cytosol]
   Genes: CP
   Evidence: PMID 11023036, 1554704, 18021224, 4553030, 8725559 Closed in the default model.

1640. MAR05009
   NO [cytosol] <=> NO [extracellular]

1641. MAR05010
   pyridoxamine [cytosol] <=> pyridoxamine [extracellular]
   Evidence: PMID 14977409

1642. MAR05011
   methylglyoxal [cytosol] <=> methylglyoxal [extracellular]

1643. MAR05020
   D-3-amino-isobutanoate [cytosol] => D-3-amino-isobutanoate [extracellular]

1644. MAR05023
   NH4+ [cytosol] => NH4+ [extracellular]
   Genes: RHAG Closed in the default model.

1645. MAR05198
   albumin [cytosol] => albumin [extracellular]
   Evidence: PMID 15843442, 2396980, 3578517, 9160046 Closed in the default model.

1646. MAR05197
   albumin [extracellular] => albumin [lysosome]
   Evidence: PMID 15843442, 2396980, 3578517, 9160046 Closed in the default model.

1647. MAR05200
   antichymotrypsin [cytosol] => antichymotrypsin [extracellular] Closed in the default model.

1648. MAR05199
   antichymotrypsin [extracellular] => antichymotrypsin [lysosome] Closed in the default model.

1649. MAR05202
   antitrypsin [cytosol] => antitrypsin [extracellular]
   Evidence: PMID 12023832, 15843442, 2396980, 3578517, 7544533, 9160046 Closed in the default model.

1650. MAR05201
   antitrypsin [extracellular] => antitrypsin [lysosome]
   Evidence: PMID 12023832, 15843442, 2396980, 3578517, 7544533, 9160046 Closed in the default model.

1651. MAR05206
   apoA1 [cytosol] <=> apoA1 [extracellular]
   Evidence: PMID 15976321, 16680030

1652. MAR05204
   apoA1 [extracellular] => apoA1 [lysosome]
   Evidence: PMID 12006608 Closed in the default model.

1653. MAR05213
   fibrinogen [cytosol] => fibrinogen [extracellular]
   Evidence: PMID 10766195, 11460506, 18676163, 2695254 Closed in the default model.

1654. MAR05212
   fibrinogen [extracellular] => fibrinogen [lysosome]
   Evidence: PMID 10766195, 11460506, 18676163, 2695254 Closed in the default model.

1655. MAR05215
   haptoglobin [cytosol] => haptoglobin [extracellular] Closed in the default model.

1656. MAR05214
   haptoglobin [extracellular] => haptoglobin [lysosome] Closed in the default model.

1657. MAR05216
   plasminogen [cytosol] => plasminogen [extracellular] Closed in the default model.

1658. MAR05217
   plasminogen [extracellular] => plasminogen [lysosome] Closed in the default model.

1659. MAR05219
   prothrombin [cytosol] => prothrombin [extracellular] Closed in the default model.

1660. MAR05218
   prothrombin [extracellular] => prothrombin [lysosome] Closed in the default model.

1661. MAR05221
   MAM00186c [cytosol] <=> MAM00186s [extracellular]

1662. MAR05220
   MAM00186s [extracellular] => MAM00186l [lysosome] Closed in the default model.

1663. MAR05231
   LPL [cytosol] => LPL [extracellular] Closed in the default model.

1664. MAR05232
   HDL remnant [extracellular] => HDL remnant [lysosome] Closed in the default model.

1665. MAR05236
   HDL [endoplasmic reticulum] => HDL [extracellular] Closed in the default model.

1666. MAR05237
   LDL remnant [extracellular] => LDL remnant [lysosome]

1667. MAR05240
   LDL [endoplasmic reticulum] => LDL [extracellular] Closed in the default model.

1668. MAR05246
   chylomicron remnant [extracellular] => chylomicron remnant [lysosome]
   Genes: LDLR

1669. MAR05295, EC 3.6.3.9
   ATP [cytosol] + H2O [cytosol] + K+ [extracellular] + Na+ [cytosol] => ADP [cytosol] + H+ [cytosol] + K+ [cytosol] + Na+ [extracellular] + Pi [cytosol]
   Genes: (ATP1B4 and FXYD2 and ATP1A1) or (ATP1A2 and ATP1B2 and FXYD2) or (ATP1A2 and ATP1B3 and FXYD2) or (ATP1B4 and ATP1A3 and FXYD2) or (ATP1A3 and FXYD2 and ATP1B1) or (ATP1A3 and ATP1B2 and FXYD2) or (ATP1B3 and ATP1A3 and FXYD2) or (ATP1B4 and ATP1A4 and FXYD2) or (ATP1A4 and FXYD2 and ATP1B1) or (ATP1B2 and ATP1A4 and FXYD2) or (ATP1B3 and ATP1A4 and FXYD2) or (FXYD2 and ATP1B1 and ATP1A1) or (ATP1B2 and FXYD2 and ATP1A1) or (ATP1B3 and FXYD2 and ATP1A1) or (ATP1A2 and ATP1B4 and FXYD2) or (ATP1A2 and FXYD2 and ATP1B1)
   Evidence: PMID 2835623, 6258180

1670. MAR05296
   methanol [cytosol] <=> methanol [extracellular]

1671. MAR05303
   ATP [cytosol] <=> ATP [extracellular]
   Evidence: PMID 10913128, 11147574, 11557556, 12269403, 14613890, 15210701, 15958381, 17124168, 179827, 18697206, 3031070, 3244197, 9305892

1672. MAR05413
   H+ [extracellular] + Pi [extracellular] => H+ [cytosol] + Pi [cytosol]
   Genes: SLC20A1 or SLC20A2

1673. MAR05429
   ATP [cytosol] + H2O [cytosol] + 2 K+ [extracellular] + 3 Na+ [cytosol] => ADP [cytosol] + H+ [cytosol] + 2 K+ [cytosol] + 3 Na+ [extracellular] + Pi [cytosol]
   Genes: (ATP1B4 and FXYD2 and ATP1A1) or (ATP1A2 and ATP1B2 and FXYD2) or (ATP1A2 and ATP1B3 and FXYD2) or (ATP1B4 and ATP1A3 and FXYD2) or (ATP1A3 and FXYD2 and ATP1B1) or (ATP1A3 and ATP1B2 and FXYD2) or (ATP1B3 and ATP1A3 and FXYD2) or (ATP1B4 and ATP1A4 and FXYD2) or (ATP1A4 and FXYD2 and ATP1B1) or (ATP1B2 and ATP1A4 and FXYD2) or (ATP1B3 and ATP1A4 and FXYD2) or (FXYD2 and ATP1B1 and ATP1A1) or (ATP1B2 and FXYD2 and ATP1A1) or (ATP1B3 and FXYD2 and ATP1A1) or (ATP1A2 and ATP1B4 and FXYD2) or (ATP1A2 and FXYD2 and ATP1B1)

1674. MAR05430
   H+ [cytosol] + Na+ [extracellular] => H+ [extracellular] + Na+ [cytosol]
   Genes: SLC9A3 or SLC9A1 or SLC9A2 or SLC9A5 or SLC9A4 or SLC9A9 Closed in the default model.

1675. MAR05433
   K+ [cytosol] => K+ [extracellular]
   Genes: (ABCC8 and KCNJ8) or (ABCC9 and KCNJ8) or (ABCC8 and KCNJ11) or (ABCC9 and KCNJ11) Closed in the default model.

1676. MAR05435
   2 Na+ [extracellular] + taurolithocholate [extracellular] => 2 Na+ [cytosol] + taurolithocholate [cytosol]
   Genes: SLC10A1 or SLC10A2
   Evidence: PMID 11076396, 11819755, 17404808, 6384004 Closed in the default model.

1677. MAR05436
   glycolithocholate [extracellular] + 2 Na+ [extracellular] => glycolithocholate [cytosol] + 2 Na+ [cytosol]
   Genes: SLC10A1 or SLC10A2
   Evidence: PMID 11076396, 11819755, 17404808, 6384004

1678. MAR05437
   2 Na+ [extracellular] + tauroursodeoxycholate [extracellular] => 2 Na+ [cytosol] + tauroursodeoxycholate [cytosol]
   Genes: SLC10A1 or SLC10A2
   Evidence: PMID 11076396, 11819755, 17404808, 6384004 Closed in the default model.

1679. MAR05438
   glycoursodeoxycholate [extracellular] + 2 Na+ [extracellular] => glycoursodeoxycholate [cytosol] + 2 Na+ [cytosol]
   Genes: SLC10A1 or SLC10A2
   Evidence: PMID 11076396, 11819755, 17404808, 6384004 Closed in the default model.

1680. MAR05440
   bilirubin [extracellular] => bilirubin [cytosol]
   Evidence: PMID 12883891, 12856180, 11023036, 1554704, 18021224, 4553030, 793184, 8725559, 8781017, 12739169 Closed in the default model.

1681. MAR05993
   citrate [extracellular] + H+ [extracellular] => citrate [cytosol] + H+ [cytosol] Closed in the default model.

1682. MAR05994
   citrate [extracellular] + Na+ [extracellular] => citrate [cytosol] + Na+ [cytosol]
   Genes: SLC13A2 or SLC13A5 Closed in the default model.

1683. MAR05995
   citrate [extracellular] + 2 Na+ [extracellular] => citrate [cytosol] + 2 Na+ [cytosol]
   Genes: SLC13A2 Closed in the default model.

1684. MAR05996
   citrate [extracellular] + 3 Na+ [extracellular] => citrate [cytosol] + 3 Na+ [cytosol]
   Genes: SLC7A6 or SLC13A3
   Evidence: PMID 12739168, 12915942

1685. MAR05997
   citrate [extracellular] + 4 Na+ [extracellular] => citrate [cytosol] + 4 Na+ [cytosol]
   Genes: SLC13A5
   Evidence: PMID 12915942 Closed in the default model.

1686. MAR06057
   Na+ [extracellular] + Pi [extracellular] => Na+ [cytosol] + Pi [cytosol]
   Genes: SLC17A1
   Evidence: PMID 12811560 Closed in the default model.

1687. MAR06247
   prostaglandin F2alpha [extracellular] => prostaglandin F2alpha [cytosol]
   Genes: SLC22A2 or SLC22A3 or SLCO2A1 or SLC22A1
   Evidence: PMID 12883891, 12856180, 11023036, 1554704, 18021224, 4553030, 793184, 8725559, 8781017, 12739169 Closed in the default model.

1688. MAR06252
   20-hydroxy-arachidonate [cytosol] => 20-hydroxy-arachidonate [extracellular]
   Evidence: PMID 12883891, 12856180, 11023036, 1554704, 18021224, 4553030, 793184, 8725559, 8781017, 12739169 Closed in the default model.

1689. MAR06266
   prostaglandin D2 [extracellular] => prostaglandin D2 [cytosol]
   Genes: SLCO2A1
   Evidence: PMID 12883891, 12856180, 11023036, 1554704, 18021224, 4553030, 793184, 8725559, 8781017, 12739169

1690. MAR06406
   ATP [cytosol] + H2O [cytosol] + lipoic acid [extracellular] + 2 Na+ [extracellular] => ADP [cytosol] + H+ [cytosol] + lipoic acid [cytosol] + 2 Na+ [cytosol] + Pi [cytosol]
   Genes: SLC5A6
   Evidence: PMID 16415531

1691. MAR06424
   alpha-tocotrienol [cytosol] <=> alpha-tocotrienol [extracellular]

1692. MAR06439
   gamma-tocotrienol [extracellular] => gamma-tocotrienol [cytosol]

1693. MAR06440
   gamma-tocotrienol [cytosol] => gamma-tocotrienol [endoplasmic reticulum] Closed in the default model.

1694. MAR06462
   gamma-tocopherol [cytosol] <=> gamma-tocopherol [extracellular]

1695. MAR06474
   alpha-tocopherol [cytosol] <=> alpha-tocopherol [extracellular]
   Genes: NPC1L1 and SCARB1

1696. MAR06512
   FAD [cytosol] <=> FAD [extracellular]
   Genes: MTREX or PHPT1 or MTMR1 or PLPP1 or TRNT1 or MTMR2 or SGPP1 or MTMR6 or PLPP2 or PLPP3 or SGPP2
   Evidence: PMID 14977409, 17466261

1697. MAR06516
   hydrogen-cyanide [cytosol] <=> hydrogen-cyanide [extracellular]

1698. MAR06628
   retinol [extracellular] => retinol [cytosol]
   Genes: (RBP1 and STRA6 and RBP4) or (RBP2 and STRA6 and RBP4)

1699. MAR06629
   retinol [cytosol] <=> retinol [endoplasmic reticulum]

1700. MAR07109
   benzo[a]pyrene [extracellular] => benzo[a]pyrene [cytosol]

1701. MAR07111
   naphthalene [extracellular] => naphthalene [cytosol]

1702. MAR07113
   aflatoxin B1 [extracellular] => aflatoxin B1 [cytosol]

1703. MAR07115
   trichloroethene [extracellular] => trichloroethene [cytosol]

1704. MAR07117
   bromobenzene [extracellular] => bromobenzene [cytosol]

1705. MAR07119
   7,12-dimethylbenz[a]anthracene [extracellular] => 7,12-dimethylbenz[a]anthracene [cytosol]

1706. MAR07121
   4-(n-nitrosomethylamino)-1-(3-pyridyl)-1-butanone [extracellular] => 4-(n-nitrosomethylamino)-1-(3-pyridyl)-1-butanone [cytosol]

1707. MAR07123
   1-nitronaphthalene [extracellular] => 1-nitronaphthalene [cytosol]

1708. MAR07125
   1,1-dichloroethylene [extracellular] => 1,1-dichloroethylene [cytosol]

1709. MAR07127
   1,2-dibromoethane [extracellular] => 1,2-dibromoethane [cytosol]

1710. MAR07223
   heparan sulfate proteoglycan [Golgi apparatus] => heparan sulfate proteoglycan [extracellular]

1711. MAR07224
   heparan sulfate proteoglycan [extracellular] => heparan sulfate proteoglycan [lysosome]

1712. MAR07253
   xylitol [cytosol] <=> xylitol [extracellular]

1713. MAR07372
   keratan sulfate I [Golgi apparatus] => keratan sulfate I [extracellular]

1714. MAR07374
   keratan sulfate I [extracellular] => keratan sulfate I [lysosome]

1715. MAR07453
   keratan sulfate II (core 2-linked) [Golgi apparatus] => keratan sulfate II (core 2-linked) [extracellular]

1716. MAR07454
   keratan sulfate II (core 2-linked) [extracellular] => keratan sulfate II (core 2-linked) [lysosome]

1717. MAR07482
   keratan sulfate II (core 4-linked) [Golgi apparatus] => keratan sulfate II (core 4-linked) [extracellular]

1718. MAR07483
   keratan sulfate II (core 4-linked) [extracellular] => keratan sulfate II (core 4-linked) [lysosome]

1719. MAR07499
   chondroitin sulfate A (GalNAc4S-GlcA) proteoglycan [Golgi apparatus] => chondroitin sulfate A (GalNAc4S-GlcA) proteoglycan [extracellular]
   Genes: SLC29A2

1720. MAR07500
   chondroitin sulfate A (GalNAc4S-GlcA) proteoglycan [extracellular] => chondroitin sulfate A (GalNAc4S-GlcA) proteoglycan [lysosome]

1721. MAR07511
   chondroitin sulfate B - dermatan sulfate (IdoA2S-GalNAc4S) proteoglycan [Golgi apparatus] => chondroitin sulfate B - dermatan sulfate (IdoA2S-GalNAc4S) proteoglycan [extracellular]

1722. MAR07512
   chondroitin sulfate B - dermatan sulfate (IdoA2S-GalNAc4S) proteoglycan [extracellular] => chondroitin sulfate B - dermatan sulfate (IdoA2S-GalNAc4S) proteoglycan [lysosome]

1723. MAR07523
   chondroitin sulfate C (GalNAc6S-GlcA) proteoglycan [Golgi apparatus] => chondroitin sulfate C (GalNAc6S-GlcA) proteoglycan [extracellular] Closed in the default model.

1724. MAR07524
   chondroitin sulfate C (GalNAc6S-GlcA) proteoglycan [extracellular] => chondroitin sulfate C (GalNAc6S-GlcA) proteoglycan [lysosome]

1725. MAR07539
   chondroitin sulfate D (GlcNAc6S-GlcA2S) proteoglycan [Golgi apparatus] => chondroitin sulfate D (GlcNAc6S-GlcA2S) proteoglycan [extracellular]

1726. MAR07540
   chondroitin sulfate D (GlcNAc6S-GlcA2S) proteoglycan [extracellular] => chondroitin sulfate D (GlcNAc6S-GlcA2S) proteoglycan [lysosome]

1727. MAR07555
   chondroitin sulfate E (GalNAc4,6diS-GlcA) proteoglycan [Golgi apparatus] => chondroitin sulfate E (GalNAc4,6diS-GlcA) proteoglycan [extracellular]

1728. MAR07556
   chondroitin sulfate E (GalNAc4,6diS-GlcA) proteoglycan [extracellular] => chondroitin sulfate E (GalNAc4,6diS-GlcA) proteoglycan [lysosome]

1729. MAR07579
   PA6 [Golgi apparatus] => PA6 [extracellular] Closed in the default model.

1730. MAR07581
   PA6 [extracellular] => PA6 [lysosome]

1731. MAR07583
   n2m2nmasn [Golgi apparatus] <=> n2m2nmasn [extracellular]

1732. MAR07584
   n2m2nmasn [extracellular] => n2m2nmasn [lysosome]

1733. MAR07608
   2-acetyl-1-alkyl-sn-glycero-3-phosphocholine [cytosol] <=> 2-acetyl-1-alkyl-sn-glycero-3-phosphocholine [extracellular]

1734. MAR07609
   1-organyl-2-lyso-sn-glycero-3-phosphocholine [cytosol] => 1-organyl-2-lyso-sn-glycero-3-phosphocholine [extracellular] Closed in the default model.

1735. MAR07634
   3 5-hydroxy-L-tryptophan [cytosol] + 2 ATP [cytosol] + 2 H2O [cytosol] => 3 5-hydroxy-L-tryptophan [extracellular] + 2 ADP [cytosol] + 2 H+ [cytosol] + 2 Pi [cytosol]
   Genes: SLC18A1 or SLC18A2

1736. MAR07635
   3 adrenaline [cytosol] + 2 ATP [cytosol] + 2 H2O [cytosol] => 2 ADP [cytosol] + 3 adrenaline [extracellular] + 2 H+ [cytosol] + 2 Pi [cytosol]
   Genes: SLC18A1 or SLC18A2

1737. MAR07679
   1-methylnicotinamide [cytosol] + ATP [cytosol] + H2O [cytosol] => 1-methylnicotinamide [extracellular] + ADP [cytosol] + H+ [cytosol] + Pi [cytosol] Closed in the default model.

1738. MAR09618
   1-methylnicotinamide [cytosol] <=> 1-methylnicotinamide [extracellular]
   Genes: SLC22A2 or SLC22A1

1739. MAR07680
   cys-gly [extracellular] + 2 H+ [extracellular] => cys-gly [cytosol] + 2 H+ [cytosol]
   Genes: SLC15A1 or SLC15A2 Closed in the default model.

1740. MAR07690
   PNP [cytosol] => PNP [extracellular] Closed in the default model.

1741. MAR07691
   ATP [cytosol] + cAMP [cytosol] + H2O [cytosol] => ADP [cytosol] + cAMP [extracellular] + H+ [cytosol] + Pi [cytosol]
   Genes: ABCC5 or ABCC11 or ABCC4

1742. MAR07692
   ATP [cytosol] + cGMP [cytosol] + H2O [cytosol] => ADP [cytosol] + cGMP [extracellular] + H+ [cytosol] + Pi [cytosol]
   Genes: ABCC5 or ABCC11 or ABCC4

1743. MAR07735
   heme [cytosol] => heme [extracellular]
   Genes: SLC46A1
   Evidence: PMID 17129779 Closed in the default model.

1744. MAR07774
   NAD+ [cytosol] => NAD+ [extracellular] Closed in the default model.

1745. MAR07781
   ADP [cytosol] => ADP [extracellular] Closed in the default model.

1746. MAR07787
   CTP [cytosol] => CTP [extracellular] Closed in the default model.

1747. MAR07798
   CO [cytosol] <=> CO [extracellular]

1748. MAR07896
   ethanolamine [cytosol] <=> ethanolamine [extracellular]

1749. MAR07898
   ITP [cytosol] <=> ITP [extracellular]

1750. MAR07900
   dITP [cytosol] <=> dITP [extracellular]

1751. MAR07903
   malonate [cytosol] => malonate [extracellular] Closed in the default model.

1752. MAR07904
   Na+ [extracellular] + selenate [extracellular] => Na+ [cytosol] + selenate [cytosol]
   Genes: SLC13A1

1753. MAR07905
   ADP-ribose [cytosol] <=> ADP-ribose [extracellular]
   Genes: CD38

1754. MAR07906
   dihydroneopterin [cytosol] <=> dihydroneopterin [extracellular]

1755. MAR07961
   6beta-hydroxytestosterone [cytosol] => 6beta-hydroxytestosterone [extracellular] Closed in the default model.

1756. MAR07964
   ATP [cytosol] + estrone-glucuronide [cytosol] + H2O [cytosol] => ADP [cytosol] + estrone-glucuronide [extracellular] + H+ [cytosol] + Pi [cytosol]
   Genes: ABCC3

1757. MAR07967
   androsterone-glucuronide [cytosol] + ATP [cytosol] + H2O [cytosol] => ADP [cytosol] + androsterone-glucuronide [extracellular] + H+ [cytosol] + Pi [cytosol]
   Genes: ABCC1

1758. MAR07975
   5alpha-dihydrotestosterone-sulfate [cytosol] => 5alpha-dihydrotestosterone-sulfate [extracellular] Closed in the default model.

1759. MAR07979
   testosterone sulfate [cytosol] => testosterone sulfate [extracellular] Closed in the default model.

1760. MAR07982
   ATP [cytosol] + etiocholan-3alpha-ol-17-one 3-glucuronide [cytosol] + H2O [cytosol] => ADP [cytosol] + etiocholan-3alpha-ol-17-one 3-glucuronide [extracellular] + H+ [cytosol] + Pi [cytosol]
   Genes: ABCC1

1761. MAR07986
   16-glucuronide-estriol [cytosol] + ATP [cytosol] + H2O [cytosol] => 16-glucuronide-estriol [extracellular] + ADP [cytosol] + H+ [cytosol] + Pi [cytosol]
   Genes: ABCC1

1762. MAR07990
   5alpha-dihydrotestosterone-glucuronide [cytosol] + ATP [cytosol] + H2O [cytosol] => 5alpha-dihydrotestosterone-glucuronide [extracellular] + ADP [cytosol] + H+ [cytosol] + Pi [cytosol]
   Genes: ABCC1

1763. MAR07994
   vitamin D2 [cytosol] <=> vitamin D2 [extracellular]

1764. MAR07997
   25-hydroxyvitamin D2 [cytosol] <=> 25-hydroxyvitamin D2 [extracellular]

1765. MAR08010
   calcidiol [cytosol] <=> calcidiol [extracellular]

1766. MAR08023
   [protein]-L-lysine [cytosol] <=> [protein]-L-lysine [extracellular]

1767. Peptide (Lysine) Nuclear Transport via Diffusion, EC 3.1.4.17
   [protein]-L-lysine [extracellular] <=> [protein]-L-lysine [nucleus]

1768. MAR08031
   debrisoquin [cytosol] <=> debrisoquin [extracellular]
   Genes: SLC22A2

1769. MAR08033
   4-hydroxy-debrisoquine [cytosol] <=> 4-hydroxy-debrisoquine [extracellular]

1770. MAR08035
   4-nitrocatechol [cytosol] => 4-nitrocatechol [extracellular] Closed in the default model.

1771. MAR08039
   coumarin [cytosol] => coumarin [extracellular] Closed in the default model.

1772. MAR08041
   umbelliferone [cytosol] => umbelliferone [extracellular] Closed in the default model.

1773. MAR08042
   antipyrine [cytosol] => antipyrine [extracellular] Closed in the default model.

1774. MAR08044
   edaravone [cytosol] => edaravone [extracellular] Closed in the default model.

1775. MAR08045
   omeprazole [cytosol] <=> omeprazole [extracellular]

1776. MAR08047
   5-hydroxy-omeprazole [cytosol] <=> 5-hydroxy-omeprazole [extracellular]

1777. MAR08048
   paclitaxel [cytosol] => paclitaxel [extracellular] Closed in the default model.

1778. MAR08050
   6-hydroxypaclitaxel [cytosol] => 6-hydroxypaclitaxel [extracellular] Closed in the default model.

1779. MAR08051
   tolbutamide [cytosol] => tolbutamide [extracellular] Closed in the default model.

1780. MAR08053
   4-hydroxy-tolbutamide [cytosol] => 4-hydroxy-tolbutamide [extracellular] Closed in the default model.

1781. MAR08054
   nifedipine [cytosol] => nifedipine [extracellular] Closed in the default model.

1782. MAR08056
   hydroxy-nifedipine [cytosol] => hydroxy-nifedipine [extracellular] Closed in the default model.

1783. MAR08057
   ebastine [cytosol] => ebastine [extracellular] Closed in the default model.

1784. MAR08061
   hydroxylated-ebastine [cytosol] => hydroxylated-ebastine [extracellular] Closed in the default model.

1785. MAR08073
   deoxyribose [cytosol] => deoxyribose [extracellular] Closed in the default model.

1786. MAR08079
   2-methylcitrate [cytosol] <=> 2-methylcitrate [extracellular]

1787. MAR08080
   3,4-dihydroxyphenylethyleneglycol [cytosol] <=> 3,4-dihydroxyphenylethyleneglycol [extracellular]

1788. MAR08095
   norepinephrine sulfate [cytosol] => norepinephrine sulfate [extracellular]

1789. MAR08101
   4-nitrophenyl-sulfate [cytosol] => 4-nitrophenyl-sulfate [extracellular] Closed in the default model.

1790. MAR08103
   4-pyridoxate [cytosol] + ATP [cytosol] + H2O [cytosol] => 4-pyridoxate [extracellular] + ADP [cytosol] + H+ [cytosol] + Pi [cytosol]

1791. MAR08104
   5-alpha-dihydrotestosterone [cytosol] <=> 5-alpha-dihydrotestosterone [extracellular]

1792. MAR08154
   gal-glcnac-gal-globoside [cytosol] => gal-glcnac-gal-globoside [extracellular] Closed in the default model.

1793. MAR08158
   sialyl(1,3)-sialyl(2,6)-galactosylgloboside [cytosol] => sialyl(1,3)-sialyl(2,6)-galactosylgloboside [extracellular] Closed in the default model.

1794. MAR08161
   sialyl(2,3)-sialyl(2,6)-galactosylgloboside [cytosol] => sialyl(2,3)-sialyl(2,6)-galactosylgloboside [extracellular] Closed in the default model.

1795. MAR08164
   disialylgalactosylgloboside [cytosol] <=> disialylgalactosylgloboside [extracellular]

1796. MAR08214
   digalactosylceramidesulfate [cytosol] <=> digalactosylceramidesulfate [extracellular]

1797. MAR08223
   fucosyl-galactosylgloboside [cytosol] => fucosyl-galactosylgloboside [extracellular] Closed in the default model.

1798. MAR08225
   acetyl-CoA [cytosol] <=> acetyl-CoA [Golgi apparatus]
   Genes: SLC33A1

1799. MAR08229
   9-O-acetylated-GD3 [cytosol] <=> 9-O-acetylated-GD3 [extracellular]

1800. MAR08231
   9-O-acetylated-GT3 [cytosol] <=> 9-O-acetylated-GT3 [extracellular]

1801. MAR08240
   sphinganine-1-phosphate [cytosol] <=> sphinganine-1-phosphate [extracellular]

1802. MAR08247
   sphingosylphosphorylcholine [cytosol] <=> sphingosylphosphorylcholine [extracellular]

1803. MAR08253
   galgalgalthcrm heparan sulfate [cytosol] => galgalgalthcrm heparan sulfate [extracellular] Closed in the default model.

1804. MAR08266
   fucacgalfucgalacglcgalgluside heparan sulfate [cytosol] => fucacgalfucgalacglcgalgluside heparan sulfate [extracellular] Closed in the default model.

1805. MAR08270
   fucgalfucgalacglcgalgluside heparan sulfate [cytosol] => fucgalfucgalacglcgalgluside heparan sulfate [extracellular] Closed in the default model.

1806. MAR08273
   glycolipid [cytosol] => glycolipid [extracellular] Closed in the default model.

1807. MAR08283
   galfuc12gal14acglcgalgluside heparan sulfate [cytosol] => galfuc12gal14acglcgalgluside heparan sulfate [extracellular] Closed in the default model.

1808. MAR08290
   type III A glycolipid [cytosol] => type III A glycolipid [extracellular] Closed in the default model.

1809. MAR08297
   type IIIAb [cytosol] => type IIIAb [extracellular] Closed in the default model.

1810. MAR08300
   galfucgalacglcgal14acglcgalgluside heparan sulfate [cytosol] => galfucgalacglcgal14acglcgalgluside heparan sulfate [extracellular] Closed in the default model.

1811. MAR08304
   galgalfucfucgalacglcgalacglcgal14acglcgalgluside heparan sulfate [cytosol] => galgalfucfucgalacglcgalacglcgal14acglcgalgluside heparan sulfate [extracellular] Closed in the default model.

1812. MAR08311
   fucfucfucgalacglc13galacglcgal14acglcgalgluside heparan sulfate [cytosol] <=> fucfucfucgalacglc13galacglcgal14acglcgalgluside heparan sulfate [extracellular]

1813. MAR08313
   fucfuc132galacglcgal14acglcgalgluside heparan sulfate [cytosol] => fucfuc132galacglcgal14acglcgalgluside heparan sulfate [extracellular] Closed in the default model.

1814. MAR08315
   fucfucfucgalacglcgal14acglcgalgluside heparan sulfate [cytosol] => fucfucfucgalacglcgal14acglcgalgluside heparan sulfate [extracellular] Closed in the default model.

1815. MAR08321
   IV3Neu5Ac,III4Fuc-Lc4Cer [cytosol] <=> IV3Neu5Ac,III4Fuc-Lc4Cer [extracellular]

1816. MAR08324
   lacto-N-fucopentaosyl-III-ceramide [cytosol] => lacto-N-fucopentaosyl-III-ceramide [extracellular] Closed in the default model.

1817. MAR08329
   3,8-LD1 [cytosol] <=> 3,8-LD1 [extracellular]

1818. MAR08336
   III3Fuc-nLc6Cer [cytosol] => III3Fuc-nLc6Cer [extracellular] Closed in the default model.

1819. MAR08339
   VI3NeuAc-nLc6Cer [cytosol] => VI3NeuAc-nLc6Cer [extracellular] Closed in the default model.

1820. MAR08340
   L-arabinose [cytosol] <=> L-arabinose [extracellular]

1821. MAR08343
   L-arabitol [cytosol] => L-arabitol [extracellular]

1822. MAR08374
   chitin-component [cytosol] => chitin-component [extracellular] Closed in the default model.

1823. MAR08408
   H2O2 [cytosol] => H2O2 [extracellular] Closed in the default model.

1824. MAR08420
   2,6-dimethylheptanoyl-carnitine [cytosol] <=> 2,6-dimethylheptanoyl-carnitine [extracellular]

1825. MAR08520
   1-alkyl-2-lysoglycerol-3-phosphocholine [cytosol] => 1-alkyl-2-lysoglycerol-3-phosphocholine [extracellular] Closed in the default model.

1826. MAR08536
   tyramine-O-sulfate [cytosol] => tyramine-O-sulfate [extracellular] Closed in the default model.

1827. MAR08567
   maltodecaose [cytosol] => maltodecaose [extracellular] Closed in the default model.

1828. MAR08586
   maltose [cytosol] <=> maltose [extracellular]
   Genes: SLC2A3

1829. MAR08593
   androsterone [cytosol] <=> androsterone [extracellular]

1830. MAR08595
   limonene [cytosol] <=> limonene [extracellular]

1831. MAR08597
   (-)-trans-carveol [cytosol] => (-)-trans-carveol [extracellular] Closed in the default model.

1832. MAR08599
   perillyl alcohol [cytosol] <=> perillyl alcohol [extracellular]

1833. MAR08600
   (+)-alpha-pinene [cytosol] => (+)-alpha-pinene [extracellular] Closed in the default model.

1834. MAR08602
   alpha-pinene-oxide [cytosol] => alpha-pinene-oxide [extracellular] Closed in the default model.

1835. MAR08612
   aquacob(III)alamin [extracellular] => aquacob(III)alamin [cytosol]

1836. MAR08636
   cytosine [cytosol] <=> cytosine [extracellular]
   Genes: SLC29A2

1837. MAR08678
   cortisol [cytosol] <=> cortisol [extracellular]

1838. MAR08679
   corticosterone [cytosol] <=> corticosterone [extracellular]

1839. MAR08686
   3-mercaptolactate-cysteine-disulfide [cytosol] => 3-mercaptolactate-cysteine-disulfide [extracellular] Closed in the default model.

1840. MAR08696
   beta-carotene [cytosol] <=> beta-carotene [extracellular]

1841. MAR08723
   dopamine-3-O-sulfate [cytosol] => dopamine-3-O-sulfate [extracellular]

1842. MAR08732
   3 Na+ [extracellular] + selenate [extracellular] => 3 Na+ [cytosol] + selenate [cytosol]
   Genes: SLC13A1 Closed in the default model.

1843. MAR08760
   D-tagatose [extracellular] => D-tagatose [cytosol] Closed in the default model.

1844. MAR08797
   phenylacetylglutamine [cytosol] <=> phenylacetylglutamine [extracellular]

1845. MAR08846
   dehydroascorbic acid [cytosol] => dehydroascorbic acid [extracellular]
   Genes: SLC2A3 or SLC2A1 or SLC2A4 Closed in the default model.

1846. MAR08849
   3,5,3-triiodothyronine-4-sulfate [cytosol] => 3,5,3-triiodothyronine-4-sulfate [extracellular] Closed in the default model.

1847. MAR08850
   ATP [cytosol] + H2O [cytosol] + testosterone glucuronide [cytosol] => ADP [cytosol] + H+ [cytosol] + Pi [cytosol] + testosterone glucuronide [extracellular]
   Genes: ABCC1

1848. MAR08852
   testosterone [cytosol] <=> testosterone [extracellular]

1849. MAR08853
   3 Na+ [extracellular] + thiosulfate [extracellular] => 3 Na+ [cytosol] + thiosulfate [cytosol]
   Genes: SLC13A1 Closed in the default model.

1850. MAR08854
   thromboxane A2 [cytosol] <=> thromboxane A2 [extracellular]

1851. MAR08861
   H2O [cytosol] + urea [cytosol] => H2O [extracellular] + urea [extracellular]
   Genes: SLC14A2 or SLC14A1 Closed in the default model.

1852. MAR08863
   12-hydroxydodecanoic acid [cytosol] => 12-hydroxydodecanoic acid [extracellular] Closed in the default model.

1853. MAR08864
   14-hydroxytetradecanoic acid [cytosol] => 14-hydroxytetradecanoic acid [extracellular] Closed in the default model.

1854. MAR08865
   16-hydroxyhexadecanoic acid [cytosol] => 16-hydroxyhexadecanoic acid [extracellular] Closed in the default model.

1855. MAR08866
   19-hydroxytestosterone [cytosol] <=> 19-hydroxytestosterone [extracellular]

1856. MAR08869
   aflatoxin B1-exo-8,9-epoxide [cytosol] <=> aflatoxin B1-exo-8,9-epoxide [extracellular]

1857. MAR08870
   estradiol-17beta [cytosol] <=> estradiol-17beta [extracellular]

1858. MAR08873
   IV3NeuAc,III3Fuc-nLc4Cer [cytosol] => IV3NeuAc,III3Fuc-nLc4Cer [extracellular] Closed in the default model.

1859. MAR08878
   globoside [cytosol] <=> globoside [extracellular]

1860. MAR08881
   GD1beta [cytosol] => GD1beta [extracellular] Closed in the default model.

1861. MAR08883
   GD1c [cytosol] <=> GD1c [extracellular]

1862. MAR08889
   betaine [extracellular] + 2 Na+ [extracellular] => betaine [cytosol] + 2 Na+ [cytosol]
   Genes: SLC6A12 Closed in the default model.

1863. MAR08892, EC 3.6.3.10
   ATP [cytosol] + H2O [cytosol] + K+ [extracellular] => ADP [cytosol] + H+ [cytosol] + K+ [cytosol] + Pi [cytosol]
   Genes: (ATP4A and ATP4B) or (ATP12A and ATP4B) Closed in the default model.